beta-Alanine metabolism in an organism or community that the file does not name
Subsystem of bin18.mdl (vicru93/Community-scale-metabolic-modelling-in-AD), a genome-scale metabolic model of an organism or community that the file does not name. It holds 3 reactions and 8 genes.
The model file names no subsystems; reactions are grouped by the subsystem or pathway that their identifiers have in BiGG, VMH, KEGG or MetaCyc, so a group may be only a fragment of its pathway.

1. L-aspartate 1-carboxy-lyase (beta-alanine-forming), EC 4.1.1.11, 4.1.1.15
   L-Aspartate + H+ => CO2 + beta-Alanine  (cytosol)
   Genes: bin18.fa_assembly.RAST.CDS.1306 and bin18.fa_assembly.RAST.CDS.1306_mRNA

2. 3-aminopropanal:NAD+ oxidoreductase, EC 1.2.1.5, 1.2.1.-, 1.2.1.19, 1.2.1.3
   NADH + 2 H+ + beta-Alanine <=> H2O + NAD + 3-Aminopropanal  (cytosol)
   Genes: bin18.fa_assembly.RAST.CDS.1722 and bin18.fa_assembly.RAST.CDS.1722_mRNA and bin18.fa_assembly.RAST.CDS.1728_mRNA and bin18.fa_assembly.RAST.CDS.1728

3. (R)-Pantoate:beta-alanine ligase (AMP-forming), EC 6.3.2.1
   ATP + beta-Alanine + Pantoate => PPi + AMP + 2 H+ + PAN  (cytosol)
   Genes: bin18.fa_assembly.RAST.CDS.1307_mRNA and bin18.fa_assembly.RAST.CDS.1307

Genes: bin18.fa_assembly.RAST.CDS.1306, bin18.fa_assembly.RAST.CDS.1306_mRNA, bin18.fa_assembly.RAST.CDS.1722, bin18.fa_assembly.RAST.CDS.1722_mRNA, bin18.fa_assembly.RAST.CDS.1728_mRNA, bin18.fa_assembly.RAST.CDS.1728, bin18.fa_assembly.RAST.CDS.1307_mRNA, bin18.fa_assembly.RAST.CDS.1307